A KEGG organism pathway
Organism: Paraburkholderia phytofirmans OLGA172 (Prokaryotes > Bacteria > Betaproteobacteria > Paraburkholderia)
Derived from the reference map by orthology, which does not show that the pathway is active here.

[Reaction sequence 1 (genes listed for only part of it)]
1) L-Aspartate => 4-Phospho-L-aspartate. ATP + L-Aspartate <=> ADP + 4-Phospho-L-aspartate (R00480, EC 2.7.2.4). Catalysed by aspartate kinase: AYM40_12990.
2) 4-Phospho-L-aspartate => L-Aspartate 4-semialdehyde. L-Aspartate 4-semialdehyde + Orthophosphate + NADP+ <=> 4-Phospho-L-aspartate + NADPH + H+ (R02291, EC 1.2.1.11). Catalysed by aspartate-semialdehyde dehydrogenase: AYM40_22140.
3) L-Aspartate 4-semialdehyde <=> L-Homoserine. L-Homoserine + NAD+ <=> L-Aspartate 4-semialdehyde + NADH + H+ (R01773, EC 1.1.1.3). Catalysed by homoserine dehydrogenase: AYM40_09465. Alternatively: L-Homoserine + NADP+ <=> L-Aspartate 4-semialdehyde + NADPH + H+ (R01775, EC 1.1.1.3). Catalysed by homoserine dehydrogenase: AYM40_09465.
4) L-Homoserine <=> O-Succinyl-L-homoserine. Succinyl-CoA + L-Homoserine <=> CoA + O-Succinyl-L-homoserine (R01777, EC 2.3.1.46). Catalysed by homoserine O-acetyltransferase/O-succinyltransferase: metX (AYM40_00425), AYM40_26485.
5) O-Succinyl-L-homoserine => L-Cystathionine. Reaction R03260. No gene is listed for this step.
6) From the product of step 3: L-Homoserine => O-Phospho-L-homoserine. Reaction R01771. No gene is listed for this step.
7) O-Phospho-L-homoserine => L-Cystathionine. Reaction R13363. No gene is listed for this step.
8) L-Cystathionine => L-Homocysteine. L-Cystathionine + H2O <=> L-Homocysteine + Ammonia + Pyruvate (R01286, EC 4.4.1.13). Catalysed by cysteine-S-conjugate beta-lyase: AYM40_11300.
9) L-Homocysteine => L-Methionine. 5-Methyltetrahydrofolate + L-Homocysteine <=> Tetrahydrofolate + L-Methionine (R00946, EC 2.1.1.13). Catalysed by 5-methyltetrahydrofolate--homocysteine methyltransferase: AYM40_01085, AYM40_01090.

[Reaction sequence 2 (genes listed for only part of it)]
1) L-Methionine => S-Adenosyl-L-methionine. Orthophosphate + Diphosphate + S-Adenosyl-L-methionine <=> ATP + L-Methionine + H2O (R00177, EC 2.5.1.6). Catalysed by S-adenosylmethionine synthetase: AYM40_00510.
2) S-Adenosyl-L-methionine => S-Adenosyl-L-homocysteine. S-Adenosyl-L-methionine + DNA cytosine <=> S-Adenosyl-L-homocysteine + 5-Methylcytosine in DNA (R04858, EC 2.1.1.37). Catalysed by DNA (cytosine-5)-methyltransferase 1: AYM40_04275, AYM40_29160, AYM40_06540, AYM40_09820, AYM40_21640.
3) S-Adenosyl-L-homocysteine => L-Homocysteine. S-Adenosyl-L-homocysteine + H2O <=> Adenosine + L-Homocysteine (R00192, EC 3.13.2.1). Catalysed by adenosylhomocysteinase: AYM40_19395.
4) L-Serine + L-Homocysteine => L-Cystathionine. Reaction R01290. No gene is listed for this step.

[Further reactions]
S-Adenosylmethioninamine => 5'-Methylthioadenosine. S-Adenosylmethioninamine + Putrescine <=> 5'-Methylthioadenosine + Spermidine (R01920, EC 2.5.1.16). Catalysed by spermidine synthase: AYM40_17675.
5'-Methylthioadenosine => 5-Methylthio-D-ribose. 5'-Methylthioadenosine + H2O <=> Adenine + 5-Methylthio-D-ribose (R01401, EC 3.2.2.9). Catalysed by adenosylhomocysteine nucleosidase: AYM40_14115.
5'-Methylthioadenosine => S-Methyl-5-thio-D-ribose 1-phosphate. 5'-Methylthioadenosine + Orthophosphate <=> Adenine + S-Methyl-5-thio-D-ribose 1-phosphate (R01402, EC 2.4.2.28). Catalysed by purine-nucleoside/S-methyl-5'-thioadenosine phosphorylase / adenosine deaminase: AYM40_11345.
4-Methylthio-2-oxobutanoic acid => L-Methionine. 4-Methylthio-2-oxobutanoic acid + L-Glutamate <=> L-Methionine + 2-Oxoglutarate (R07396, EC 2.6.1.57). Catalysed by aromatic-amino-acid transaminase: AYM40_05460, AYM40_27240.
S-Adenosyl-L-homocysteine => S-Ribosyl-L-homocysteine. S-Adenosyl-L-homocysteine + H2O <=> S-Ribosyl-L-homocysteine + Adenine (R00194, EC 3.2.2.9). Catalysed by adenosylhomocysteine nucleosidase: AYM40_14115.
L-Serine <=> O-Acetyl-L-serine. L-Serine + Acetyl-CoA <=> O-Acetyl-L-serine + CoA (R00586, EC 2.3.1.30). Catalysed by serine O-acetyltransferase: AYM40_13040, AYM40_23405.
S-Adenosyl-L-methionine => N-Acyl-L-homoserine lactone + 5'-Methylthioadenosine. Acyl-[acyl-carrier protein] + S-Adenosyl-L-methionine <=> Acyl-carrier protein + 5'-Methylthioadenosine + N-Acyl-L-homoserine lactone (R08940, EC 2.3.1.184). Catalysed by acyl homoserine lactone synthase: AYM40_23345; acyl homoserine lactone synthase: AYM40_24680.
L-Homoserine => O-Acetyl-L-homoserine. Acetyl-CoA + L-Homoserine <=> CoA + O-Acetyl-L-homoserine (R01776, EC 2.3.1.31). Catalysed by homoserine O-acetyltransferase/O-succinyltransferase: metX, AYM40_26485.
2-Oxobutanoate <=> (S)-2-Aminobutanoate. (S)-2-Aminobutanoate + 2-Oxoglutarate <=> 2-Oxobutanoate + L-Glutamate (R10991, EC 2.6.1.42). Catalysed by branched-chain amino acid aminotransferase: AYM40_17055.
(S)-2-Aminobutanoate => gamma-L-Glutamyl-L-2-aminobutyrate. ATP + L-Glutamate + (S)-2-Aminobutanoate <=> ADP + Orthophosphate + gamma-L-Glutamyl-L-2-aminobutyrate (R10993, EC 6.3.2.2). Catalysed by glutamate---cysteine ligase: AYM40_01375, AYM40_20335.
gamma-L-Glutamyl-L-2-aminobutyrate => Ophthalmate. ATP + gamma-L-Glutamyl-L-2-aminobutyrate + Glycine <=> ADP + Orthophosphate + Ophthalmate (R10994, EC 6.3.2.3). Catalysed by glutathione synthase: AYM40_01380.
O-Succinyl-L-homoserine => L-Homocysteine. O-Succinyl-L-homoserine + Hydrogen sulfide <=> L-Homocysteine + Succinate (R01288, EC 2.5.1.-). Catalysed by O-succinylhomoserine sulfhydrylase: AYM40_22200.
L-Cysteine <=> Pyruvate. L-Cysteine + H2O <=> Hydrogen sulfide + Pyruvate + Ammonia (R00782, EC 4.4.1.13). Catalysed by cysteine-S-conjugate beta-lyase: AYM40_11300.
3-Sulfino-L-alanine <=> L-Alanine + Sulfur dioxide (R00863, EC 4.1.1.12). Catalysed by aspartate 4-decarboxylase: AYM40_02735.
Mercaptopyruvate => 3-Mercaptolactate. 3-Mercaptolactate + NAD+ <=> Mercaptopyruvate + NADH + H+ (R03104, EC 1.1.1.27). Catalysed by L-lactate dehydrogenase: AYM40_29305.
Mercaptopyruvate => Pyruvate. Mercaptopyruvate + Thioredoxin <=> Hydrogen sulfide + Pyruvate + Thioredoxin disulfide (R03105, EC 2.8.1.2). Catalysed by thiosulfate/3-mercaptopyruvate sulfurtransferase: AYM40_22435.
L-Cysteate => HSO3- + Pyruvate. L-Cysteate + H2O <=> Pyruvate + HSO3- + Ammonia (R07634, EC 4.4.1.25). Catalysed by L-cysteate sulfo-lyase: AYM40_10365.
L-Cysteine <=> D-Cysteine (R00903, EC 5.1.1.10). Catalysed by amino-acid racemase: AYM40_13470.
L-Cystine => Thiocysteine. L-Cystine + H2O <=> Pyruvate + Ammonia + Thiocysteine (R02408, EC 4.4.1.13). Catalysed by cysteine-S-conjugate beta-lyase: AYM40_11300.
L-Serine => Dehydroalanine. L-Serine <=> Dehydroalanine + H2O (R00590, EC 4.3.1.17). Catalysed by L-serine dehydratase: AYM40_25745, AYM40_19945.
O-Phospho-L-serine <=> 3-Phosphonooxypyruvate. O-Phospho-L-serine + 2-Oxoglutarate <=> 3-Phosphonooxypyruvate + L-Glutamate (R04173, EC 2.6.1.52). Catalysed by phosphoserine aminotransferase: AYM40_15160, AYM40_19765.
3-Phosphonooxypyruvate <=> 3-Phospho-D-glycerate. 3-Phospho-D-glycerate + NAD+ <=> 3-Phosphonooxypyruvate + NADH + H+ (R01513, EC 1.1.1.95). Catalysed by D-3-phosphoglycerate dehydrogenase / 2-oxoglutarate reductase: AYM40_00250.
O-Acetyl-L-serine => S-Sulfo-L-cysteine. O-Acetyl-L-serine + Thiosulfate <=> S-Sulfo-L-cysteine + Acetate (R03132, EC 2.5.1.144). Catalysed by S-sulfo-L-cysteine synthase (O-acetyl-L-serine-dependent): AYM40_15090.
L-Methionine S-oxide => L-Methionine. L-Methionine + Thioredoxin disulfide + H2O <=> L-Methionine S-oxide + Thioredoxin (R02025, EC 1.8.4.14). Catalysed by L-methionine (R)-S-oxide reductase: AYM40_04670.
(2R)-3-Sulfolactate <=> 3-Sulfopyruvate. (2R)-3-Sulfolactate + NAD+ <=> 3-Sulfopyruvate + NADH + H+ (R07136, EC 1.1.1.37). Catalysed by malate dehydrogenase: AYM40_22075.
D-Cysteate + H2O <=> Pyruvate + HSO3- + Ammonia (R13759). Catalysed by L-cysteate sulfo-lyase: AYM40_10365.

This pathway is Cysteine and methionine metabolism - Paraburkholderia phytofirmans OLGA172.
KEGG pathway buz00270
Class: Metabolism > Amino acid metabolism
